One subsystem of GCA_023347275.1 (dienerlab/2026_strain_course), a genome-scale metabolic model of an organism or community that the file does not name: 9 reactions.

1. (S)-malate:NAD+ oxidoreductase, EC 1.1.1.37
   NAD + L-Malate <=> H+ + NADH + Oxaloacetate  (cytosol)

2. 3-(3,5-Diiodo-4-hydroxyphenyl)lactate:NAD+ oxidoreductase, EC 1.1.1.37
   NAD + 3-(3,5-Diiodo-4-hydroxyphenyl)lactate <=> H+ + NADH + 3,5-Diiodo-4-hydroxyphenylpyruvate  (cytosol)

3. fumarate reductase, EC 1.3.5.1
   Fumarate + Menaquinol 8 => Succinate + Menaquinone 8  (cytosol)

4. fumarate reductase complex (i.e. FRD, involved in anaerobic respiration, repressed in aerobic respiration), EC 1.3.5.1
   Succinate + Ubiquinone-8 => Fumarate + Ubiquinol-8  (cytosol)

5. fumarate reductase, EC 1.3.5.1
   Fumarate + 2-Demethylmenaquinol 8 => Succinate + 2-Demethylmenaquinone 8  (cytosol)

6. Succinic dehydrogenase, EC 1.3.5.1
   Succinate + Ubiquinone-6 => Fumarate + Ubiquinol-6  (cytosol)

7. fumarate reductase, EC 1.3.5.1
   Fumarate + Menaquinol6 => Succinate + Menaquinone6  (cytosol)

8. succinate dehydrogenase (menaquinol 7:0 proton), EC 1.3.5.1
   Fumarate [cytosol] + mql7 [extracellular space] <=> Succinate [cytosol] + Menaquinone 7 [extracellular space]

9. succinate dehydrogenase (methylmenaquinol 7: 0proton), EC 1.3.5.1
   Fumarate [cytosol] + methymenaquinol 7 [extracellular space] => Succinate [cytosol] + methylmenaquinone 7 [extracellular space]

Subsystem: TCA cycle V (2-oxoglutarate synthase)